Pathway: Toluene degradation - Pantoea ananatis AJ13355
KEGG pathway paj00623
Organism: Pantoea ananatis AJ13355 (Prokaryotes > Bacteria > Enterobacteria > Pantoea)
Genes are placed on KEGG's reference pathway by orthology. The organism may not use every step.
Class: Metabolism > Xenobiotics biodegradation and metabolism

Reactions
- 3-Chloro-2-methyldienelactone => 3-Chloro-2-methylmaleylacetate. 3-Chloro-2-methyldienelactone + H2O <=> 3-Chloro-2-methylmaleylacetate (R09220, EC 3.1.1.45). Catalysed by carboxymethylenebutenolidase: ysgA (PAJ_3347).
- 2-Chloro-5-methyl-cis-dienelactone => 2-Chloro-5-methylmaleylacetate. 2-Chloro-5-methyl-cis-dienelactone + H2O <=> 2-Chloro-5-methylmaleylacetate (R09222, EC 3.1.1.45). Catalysed by carboxymethylenebutenolidase: ysgA.
